AGORA2 Helicobacter pylori Hp P 25c: Glycerophospholipid metabolism (part 2 of 2)
Organism: Helicobacter pylori Hp P 25c
151 reactions and 34 genes.
Reactions are grouped by the subsystem they have in other AGORA2 strains.

83. anteisopentadecanoyl-1-acylglycerol-3-phosphate O-acyltransferase, EC 2.3.1.51
   1-anteisopentadecanoyl-sn-glycerol 3-phosphate (12-methyl-tetradecanoyl, anteiso-C15) + fa4coa,Anteiso-C15:0 CoA Anteisopentadecanoyl-CoA → Coenzyme A + proton + 1,2-dianteisopentadecanoyl-sn-glycerol 3-phosphate (12-methyl-tetradecanoyl, anteiso-C15)  (cytoplasm)
   Genes: WP_000841250.1 or AYS75_RS07130

84. anteisopentadecanoyl-phosphatidate cytidylyltransferase, EC 2.7.7.41
   CTP + proton + 1,2-dianteisopentadecanoyl-sn-glycerol 3-phosphate (12-methyl-tetradecanoyl, anteiso-C15) → CDP-1,2-dianteisopentadecanoylglycerol (12-methyl-tetradecanoyl, anteiso-C15) + Diphosphate  (cytoplasm)
   Genes: WP_000656941.1 or AYS75_RS01595

85. anteisopentadecanoyl-CDPdiacylglycerolsn-glycerol-3-phosphate 3-phosphatidyltransferase, EC 2.7.8.5
   CDP-1,2-dianteisopentadecanoylglycerol (12-methyl-tetradecanoyl, anteiso-C15) + Glycerol 3-phosphate → CMP + proton + Phosphatidylglycerophosphate (12-methyl-tetradecanoyl, anteiso-C15)  (cytoplasm)
   Genes: AYS75_RS02665 or WP_000866195.1

86. anteisopentadecanoyl-Phosphatidylglycerophosphate phosphohydrolase, EC 3.1.3.27
   Water + Phosphatidylglycerophosphate (12-methyl-tetradecanoyl, anteiso-C15) → Phosphatidylglycerol (12-methyl-tetradecanoyl, anteiso-C15) + hydrogenphosphate  (cytoplasm)
   Genes: WP_000357234.1 or AYS75_RS04515

87. anteisopentadecanoyl-CDPdiacylglycerol-serine O-phosphatidyltransferase, EC 2.7.8.8
   CDP-1,2-dianteisopentadecanoylglycerol (12-methyl-tetradecanoyl, anteiso-C15) + L-serine → CMP + proton + Phosphatidylserine (12-methyl-tetradecanoyl, anteiso-C15)  (cytoplasm)
   Genes: AYS75_RS02395 or WP_001122188.1

88. anteisopentadecanoyl-phosphatidylserine decarboxylase, EC 4.1.1.65
   proton + Phosphatidylserine (12-methyl-tetradecanoyl, anteiso-C15) → Carbon dioxide + Phosphatidylethanolamine (12-methyl-tetradecanoyl, anteiso-C15)  (cytoplasm)
   Genes: WP_000226233.1

89. anteisoheptadecanoyl-glycerol-3-phosphate O-acyltransferase, EC 2.3.1.15
   fa12coa,Anteiso-C17:0 CoA Anteisoheptadecanoyl-CoA + Glycerol 3-phosphate → 1-anteisoheptadecanoyl-sn-glycerol 3-phosphate (14-methyl-hexadecanoyl, anteiso-C17) + Coenzyme A  (cytoplasm)
   Genes: WP_001901724.1 or (AYS75_RS01520 and AYS75_RS07755)

90. anteisoheptadecanoyl-1-acylglycerol-3-phosphate O-acyltransferase, EC 2.3.1.51
   1-anteisoheptadecanoyl-sn-glycerol 3-phosphate (14-methyl-hexadecanoyl, anteiso-C17) + fa12coa,Anteiso-C17:0 CoA Anteisoheptadecanoyl-CoA → Coenzyme A + 1,2-dianteisoheptadecanoyl-sn-glycerol 3-phosphate (14-methyl-hexadecanoyl, anteiso-C17)  (cytoplasm)
   Genes: WP_000841250.1 or AYS75_RS07130

91. anteisoheptadecanoyl-phosphatidate cytidylyltransferase, EC 2.7.7.41
   CTP + proton + 1,2-dianteisoheptadecanoyl-sn-glycerol 3-phosphate (14-methyl-hexadecanoyl, anteiso-C17) → CDP-1,2-dianteisoheptadecanoylglycerol (14-methyl-hexadecanoyl, anteiso-C17) + Diphosphate  (cytoplasm)
   Genes: WP_000656941.1 or AYS75_RS01595

92. anteisoheptadecanoyl-CDPdiacylglycerolsn-glycerol-3-phosphate 3-phosphatidyltransferase, EC 2.7.8.5
   CDP-1,2-dianteisoheptadecanoylglycerol (14-methyl-hexadecanoyl, anteiso-C17) + Glycerol 3-phosphate → CMP + proton + Phosphatidylglycerophosphate (14-methyl-hexadecanoyl, anteiso-C17)  (cytoplasm)
   Genes: WP_000866195.1 or AYS75_RS02665

93. anteisoheptadecanoyl-Phosphatidylglycerophosphate phosphohydrolase, EC 3.1.3.27
   Water + Phosphatidylglycerophosphate (14-methyl-hexadecanoyl, anteiso-C17) → Phosphatidylglycerol (14-methyl-hexadecanoyl, anteiso-C17) + hydrogenphosphate  (cytoplasm)
   Genes: AYS75_RS04515 or WP_000357234.1

94. anteisoheptadecanoyl-CDPdiacylglycerol-serine O-phosphatidyltransferase, EC 2.7.8.8
   CDP-1,2-dianteisoheptadecanoylglycerol (14-methyl-hexadecanoyl, anteiso-C17) + L-serine → CMP + proton + Phosphatidylserine (14-methyl-hexadecanoyl, anteiso-C17)  (cytoplasm)
   Genes: AYS75_RS02395 or WP_001122188.1

95. anteisoheptadecanoyl-phosphatidylserine decarboxylase, EC 4.1.1.65
   proton + Phosphatidylserine (14-methyl-hexadecanoyl, anteiso-C17) → Carbon dioxide + Phosphatidylethanolamine (14-methyl-hexadecanoyl, anteiso-C17)  (cytoplasm)
   Genes: WP_000226233.1

96. isotetradecanoyl-glycerol-3-phosphate O-acyltransferase, EC 2.3.1.15
   Glycerol 3-phosphate + proton + fa1coa,Iso-C14:0 CoA Isotetradecanoyl-CoA → 1-isotetradecanoyl-sn-glycerol 3-phosphate (12-methyl-tridecanoyl, iso-C14) + Coenzyme A  (cytoplasm)
   Genes: WP_001901724.1 or (AYS75_RS01520 and AYS75_RS07755)

97. isotetradecanoyl-1-acylglycerol-3-phosphate O-acyltransferase, EC 2.3.1.51
   1-isotetradecanoyl-sn-glycerol 3-phosphate (12-methyl-tridecanoyl, iso-C14) + fa1coa,Iso-C14:0 CoA Isotetradecanoyl-CoA → Coenzyme A + proton + 1,2-diisotetradecanoyl-sn-glycerol 3-phosphate (12-methyl-tridecanoyl, iso-C14)  (cytoplasm)
   Genes: AYS75_RS07130 or WP_000841250.1

98. isotetradecanoyl-phosphatidate cytidylyltransferase, EC 2.7.7.41
   CTP + proton + 1,2-diisotetradecanoyl-sn-glycerol 3-phosphate (12-methyl-tridecanoyl, iso-C14) → CDP-1,2-diisotetradecanoylglycerol (12-methyl-tridecanoyl, iso-C14) + Diphosphate  (cytoplasm)
   Genes: WP_000656941.1 or AYS75_RS01595

99. isotetradecanoyl-CDPdiacylglycerolsn-glycerol-3-phosphate 3-phosphatidyltransferase, EC 2.7.8.5
   CDP-1,2-diisotetradecanoylglycerol (12-methyl-tridecanoyl, iso-C14) + Glycerol 3-phosphate → CMP + proton + Phosphatidylglycerophosphate (12-methyltridecanoyl, iso-C14)  (cytoplasm)
   Genes: AYS75_RS02665 or WP_000866195.1

100. isotetradecanoyl-Phosphatidylglycerophosphate phosphohydrolase, EC 3.1.3.27
   Water + Phosphatidylglycerophosphate (12-methyltridecanoyl, iso-C14) → Phosphatidylglycerol (12-methyltridecanoyl, iso-C14) + hydrogenphosphate  (cytoplasm)
   Genes: WP_000357234.1 or AYS75_RS04515

101. isotetradecanoyl-CDPdiacylglycerol-serine O-phosphatidyltransferase, EC 2.7.8.8
   CDP-1,2-diisotetradecanoylglycerol (12-methyl-tridecanoyl, iso-C14) + L-serine → CMP + proton + Phosphatidylserine (12-methyl-tridecanoyl, iso-C14)  (cytoplasm)
   Genes: AYS75_RS02395 or WP_001122188.1

102. isotetradecanoyl-phosphatidylserine decarboxylase, EC 4.1.1.65
   proton + Phosphatidylserine (12-methyl-tridecanoyl, iso-C14) → Carbon dioxide + Phosphatidylethanolamine (12-methyl-tridecanoyl, iso-C14)  (cytoplasm)
   Genes: WP_000226233.1

103. isopentadecanoyl-glycerol-3-phosphate O-acyltransferase, EC 2.3.1.15
   Glycerol 3-phosphate + proton + fa3coa,Iso-C15:0 CoA Isopentadecanoyl-CoA → 1-isopentadecanoyl-sn-glycerol 3-phosphate (13-methyl-tetradecanoyl, iso-C15) + Coenzyme A  (cytoplasm)
   Genes: WP_001901724.1 or (AYS75_RS07755 and AYS75_RS01520)

104. isopentadecanoyl-1-acylglycerol-3-phosphate O-acyltransferase, EC 2.3.1.51
   1-isopentadecanoyl-sn-glycerol 3-phosphate (13-methyl-tetradecanoyl, iso-C15) + fa3coa,Iso-C15:0 CoA Isopentadecanoyl-CoA → Coenzyme A + proton + 1,2-diisopentadecanoyl-sn-glycerol 3-phosphate (13-methyl-tetradecanoyl, iso-C15)  (cytoplasm)
   Genes: AYS75_RS07130 or WP_000841250.1

105. isopentadecanoyl-phosphatidate cytidylyltransferase, EC 2.7.7.41
   CTP + proton + 1,2-diisopentadecanoyl-sn-glycerol 3-phosphate (13-methyl-tetradecanoyl, iso-C15) → CDP-1,2-diisopentadecanoylglycerol (13-methyl-tetradecanoyl, iso-C15) + Diphosphate  (cytoplasm)
   Genes: AYS75_RS01595 or WP_000656941.1

106. isopentadecanoyl-CDPdiacylglycerolsn-glycerol-3-phosphate 3-phosphatidyltransferase, EC 2.7.8.5
   CDP-1,2-diisopentadecanoylglycerol (13-methyl-tetradecanoyl, iso-C15) + Glycerol 3-phosphate → CMP + proton + Phosphatidylglycerophosphate (13-methyltetradecanoyl, iso-C15)  (cytoplasm)
   Genes: AYS75_RS02665 or WP_000866195.1

107. isopentadecanoyl-Phosphatidylglycerophosphate phosphohydrolase, EC 3.1.3.27
   Water + Phosphatidylglycerophosphate (13-methyltetradecanoyl, iso-C15) → Phosphatidylglycerol (13-methyltetradecanoyl, iso-C15) + hydrogenphosphate  (cytoplasm)
   Genes: WP_000357234.1 or AYS75_RS04515

108. isopentadecanoyl-CDPdiacylglycerol-serine O-phosphatidyltransferase, EC 2.7.8.8
   CDP-1,2-diisopentadecanoylglycerol (13-methyl-tetradecanoyl, iso-C15) + L-serine → CMP + proton + Phosphatidylserine (13-methyl-tetradecanoyl, iso-C15)  (cytoplasm)
   Genes: WP_001122188.1 or AYS75_RS02395

109. isopentadecanoyl-phosphatidylserine decarboxylase, EC 4.1.1.65
   proton + Phosphatidylserine (13-methyl-tetradecanoyl, iso-C15) → Carbon dioxide + Phosphatidylethanolamine (13-methyl-tetradecanoyl, iso-C15)  (cytoplasm)
   Genes: WP_000226233.1

110. isohexadecanoyl-glycerol-3-phosphate O-acyltransferase, EC 2.3.1.15
   Glycerol 3-phosphate + proton + fa6coa,Iso-C16:0 CoA Isohexadecanoyl-CoA → 1-isohexadecanoyl-sn-glycerol 3-phosphate (14-methyl-pentadecanoyl, iso-C16) + Coenzyme A  (cytoplasm)
   Genes: WP_001901724.1 or (AYS75_RS07755 and AYS75_RS01520)

111. isohexadecanoyl-1-acylglycerol-3-phosphate O-acyltransferase, EC 2.3.1.51
   1-isohexadecanoyl-sn-glycerol 3-phosphate (14-methyl-pentadecanoyl, iso-C16) + fa6coa,Iso-C16:0 CoA Isohexadecanoyl-CoA → Coenzyme A + proton + 1,2-diisohexadecanoyl-sn-glycerol 3-phosphate (14-methyl-pentadecanoyl, iso-C16)  (cytoplasm)
   Genes: WP_000841250.1 or AYS75_RS07130

112. isohexadecanoyl-phosphatidate cytidylyltransferase, EC 2.7.7.41
   CTP + proton + 1,2-diisohexadecanoyl-sn-glycerol 3-phosphate (14-methyl-pentadecanoyl, iso-C16) → CDP-1,2-diisohexadecanoylglycerol (14-methyl-pentadecanoyl, iso-C16) + Diphosphate  (cytoplasm)
   Genes: AYS75_RS01595 or WP_000656941.1

113. isohexadecanoyl-CDPdiacylglycerolsn-glycerol-3-phosphate 3-phosphatidyltransferase, EC 2.7.8.5
   CDP-1,2-diisohexadecanoylglycerol (14-methyl-pentadecanoyl, iso-C16) + Glycerol 3-phosphate → CMP + proton + Phosphatidylglycerophosphate (14-methylpentadecanoyl, iso-C16)  (cytoplasm)
   Genes: WP_000866195.1 or AYS75_RS02665

114. isohexadecanoyl-Phosphatidylglycerophosphate phosphohydrolase, EC 3.1.3.27
   Water + Phosphatidylglycerophosphate (14-methylpentadecanoyl, iso-C16) → Phosphatidylglycerol (14-methylpentadecanoyl, iso-C16) + hydrogenphosphate  (cytoplasm)
   Genes: AYS75_RS04515 or WP_000357234.1

115. isohexadecanoyl-CDPdiacylglycerol-serine O-phosphatidyltransferase, EC 2.7.8.8
   CDP-1,2-diisohexadecanoylglycerol (14-methyl-pentadecanoyl, iso-C16) + L-serine → CMP + proton + Phosphatidylserine (14-methyl-pentadecanoyl, iso-C16)  (cytoplasm)
   Genes: WP_001122188.1 or AYS75_RS02395

116. isohexadecanoyl-phosphatidylserine decarboxylase, EC 4.1.1.65
   proton + Phosphatidylserine (14-methyl-pentadecanoyl, iso-C16) → Carbon dioxide + Phosphatidylethanolamine (14-methyl-pentadecanoyl, iso-C16)  (cytoplasm)
   Genes: WP_000226233.1

117. isoheptadecanoyl-glycerol-3-phosphate O-acyltransferase, EC 2.3.1.15
   Glycerol 3-phosphate + fa11coa, Iso-C17:0 CoA Isoheptadecanoyl-CoA → 1-isoheptadecanoyl-sn-glycerol 3-phosphate (15-methyl-hexadecanoyl, iso-C17) + Coenzyme A  (cytoplasm)
   Genes: WP_001901724.1 or (AYS75_RS01520 and AYS75_RS07755)

118. isoheptadecanoyl-1-acylglycerol-3-phosphate O-acyltransferase, EC 2.3.1.51
   1-isoheptadecanoyl-sn-glycerol 3-phosphate (15-methyl-hexadecanoyl, iso-C17) + fa11coa, Iso-C17:0 CoA Isoheptadecanoyl-CoA → Coenzyme A + 1,2-diisoheptadecanoyl-sn-glycerol 3-phosphate (15-methyl-hexadecanoyl, iso-C17)  (cytoplasm)
   Genes: WP_000841250.1 or AYS75_RS07130

119. isoheptadecanoyl-phosphatidate cytidylyltransferase, EC 2.7.7.41
   CTP + proton + 1,2-diisoheptadecanoyl-sn-glycerol 3-phosphate (15-methyl-hexadecanoyl, iso-C17) → CDP-1,2-diisoheptadecanoylglycerol (15-methyl-hexadecanoyl, iso-C17) + Diphosphate  (cytoplasm)
   Genes: WP_000656941.1 or AYS75_RS01595

120. isoheptadecanoyl-CDPdiacylglycerolsn-glycerol-3-phosphate 3-phosphatidyltransferase, EC 2.7.8.5
   CDP-1,2-diisoheptadecanoylglycerol (15-methyl-hexadecanoyl, iso-C17) + Glycerol 3-phosphate → CMP + proton + Phosphatidylglycerophosphate (15-methyl-hexadecanoyl, iso-C17)  (cytoplasm)
   Genes: AYS75_RS02665 or WP_000866195.1

121. isoheptadecanoyl-Phosphatidylglycerophosphate phosphohydrolase, EC 3.1.3.27
   Water + Phosphatidylglycerophosphate (15-methyl-hexadecanoyl, iso-C17) → Phosphatidylglycerol (15-methyl-hexadecanoyl, iso-C17) + hydrogenphosphate  (cytoplasm)
   Genes: WP_000357234.1 or AYS75_RS04515

122. isoheptadecanoyl-CDPdiacylglycerol-serine O-phosphatidyltransferase, EC 2.7.8.8
   CDP-1,2-diisoheptadecanoylglycerol (15-methyl-hexadecanoyl, iso-C17) + L-serine → CMP + proton + Phosphatidylserine (15-methyl-hexadecanoyl, iso-C17)  (cytoplasm)
   Genes: AYS75_RS02395 or WP_001122188.1

123. isoheptadecanoyl-phosphatidylserine decarboxylase, EC 4.1.1.65
   proton + Phosphatidylserine (15-methyl-hexadecanoyl, iso-C17) → Carbon dioxide + Phosphatidylethanolamine (15-methyl-hexadecanoyl, iso-C17)  (cytoplasm)
   Genes: WP_000226233.1

124. Glycerol-3-Phosphate Dehydrogenase (NAD), EC 1.1.1.94
   Glycerol 3-phosphate + Nicotinamide adenine dinucleotide ⇌ Dihydroxyacetone phosphate + proton + Nicotinamide adenine dinucleotide - reduced  (cytoplasm)
   Genes: AYS75_RS05640 or AYS75_RS05640

125. glycerol-3-phosphate dehydrogenase (NADP), EC 1.1.1.94
   Glycerol 3-phosphate + Nicotinamide adenine dinucleotide phosphate → Dihydroxyacetone phosphate + proton + Nicotinamide adenine dinucleotide phosphate - reduced  (cytoplasm)
   Genes: AYS75_RS05640 or AYS75_RS05640

126. glycerol-3-phosphate dehydrogenase (ubiquinone-8), EC 1.1.99.5
   Glycerol 3-phosphate + Ubiquinone-8 → Dihydroxyacetone phosphate + Ubiquinol-8  (cytoplasm)
   Genes: WP_000401726.1

127. glycerol 3 phosphate dehydrogenase FAD irreversible
   Flavin adenine dinucleotide oxidized + Glycerol 3-phosphate → Dihydroxyacetone phosphate + Flavin adenine dinucleotide reduced  (cytoplasm)
   Genes: WP_000401726.1

128. Phosphatidylserine syntase (n-C14:0), EC 2.7.8.8
   CDP-1,2-ditetradecanoylglycerol + L-serine → CMP + proton + phosphatidylserine (ditetradecanoyl, n-C14:0)  (cytoplasm)
   Genes: AYS75_RS02395 or WP_001122188.1

129. Phosphatidylserine decarboxylase (n-C14:0), EC 4.1.1.65
   proton + phosphatidylserine (ditetradecanoyl, n-C14:0) → Carbon dioxide + phosphatidylethanolamine (ditetradecanoyl, n-C14:0)  (cytoplasm)
   Genes: WP_000226233.1

130. N-Acyl-L-amino-acid amidohydrolase
   N-Acyl-L-amino acid + Water ⇌ R total + proton + L-2-Amino acid  (cytoplasm)
   Genes: WP_000339170.1

131. 6-carboxyhexanoate-CoA ligase, EC 6.2.1.14
   ATP + Coenzyme A + Pimelate → AMP + Pimeloyl-CoA + Diphosphate  (cytoplasm)

132. Choline dehydrogenase (NADP)
   Choline + Nicotinamide adenine dinucleotide phosphate ⇌ betaine aldehyde + proton + Nicotinamide adenine dinucleotide phosphate - reduced  (cytoplasm)
   Genes: AYS75_RS07925 or AYS75_RS03325

133. diacylglycerol kinase (n-C12:0), EC 2.7.1.107
   1,2-Diacyl-sn-glycerol (didodecanoyl, n-C12:0) + ATP → ADP + proton + 1,2-didodecanoyl-sn-glycerol 3-phosphate  (cytoplasm)
   Genes: WP_001279264.1 or AYS75_RS04345

134. diacylglycerol kinase (n-C14:0), EC 2.7.1.107
   1,2-Diacyl-sn-glycerol (ditetradecanoyl, n-C14:0) + ATP → ADP + proton + 1,2-ditetradecanoyl-sn-glycerol 3-phosphate  (cytoplasm)
   Genes: WP_001279264.1 or AYS75_RS04345

135. diacylglycerol kinase (n-C14:1), EC 2.7.1.107
   1,2-Diacyl-sn-glycerol (ditetradec-7-enoyl, n-C14:1) + ATP → ADP + proton + 1,2-ditetradec-7-enoyl-sn-glycerol 3-phosphate  (cytoplasm)
   Genes: AYS75_RS04345 or WP_001279264.1

136. diacylglycerol kinase (n-C16:0), EC 2.7.1.107
   1,2-Diacyl-sn-glycerol (dihexadecanoyl, n-C16:0) + ATP → ADP + proton + 1,2-dihexadecanoyl-sn-glycerol 3-phosphate  (cytoplasm)
   Genes: AYS75_RS04345 or WP_001279264.1

137. diacylglycerol kinase (n-C16:1), EC 2.7.1.107
   1,2-Diacyl-sn-glycerol (dihexadec-9-enoyl, n-C16:1) + ATP → ADP + proton + 1,2-dihexadec-9-enoyl-sn-glycerol 3-phosphate  (cytoplasm)
   Genes: AYS75_RS04345 or WP_001279264.1

138. diacylglycerol kinase (n-C18:0), EC 2.7.1.107
   1,2-Diacyl-sn-glycerol (dioctadecanoyl, n-C18:0) + ATP → ADP + proton + 1,2-dioctadecanoyl-sn-glycerol 3-phosphate  (cytoplasm)
   Genes: WP_001279264.1 or AYS75_RS04345

139. diacylglycerol kinase (n-C18:1), EC 2.7.1.107
   1,2-Diacyl-sn-glycerol (dioctadec-11-enoyl, n-C18:1) + ATP → ADP + proton + 1,2-dioctadec-11-enoyl-sn-glycerol 3-phosphate  (cytoplasm)
   Genes: WP_001279264.1 or AYS75_RS04345

140. Ethanolamine-Phosphate Cytidylyltransferase, EC 2.7.7.14
   (2-Aminoethyl)phosphonate + CTP + proton → CMP-2-aminoethylphosphonate + Diphosphate  (cytoplasm)
   Genes: AYS75_RS07075

141. Phosphatidylcholine:Sterol O-Acyltransferase, EC 2.3.1.43
   cholesterol + Phosphatidylcholine → lysophosphatidylcholine + cholesterol ester  (cytoplasm)
   Genes: WP_000491874.1 or AYS75_RS03840

142. Lysolecithin 2,3-acylmutase
   2-Acyl-Sn-Glycero-3-Phosphocholine ⇌ lysophosphatidylcholine  (cytoplasm)
   Genes: AYS75_RS00785 or WP_000688457.1 or AYS75_RS06770

143. anteisoheptadecanoyl-Diacylglycerol kinase, EC 2.7.1.107
   1,2-Dianteisoheptadecanoyl-sn-glycerol + ATP → ADP + proton + 1,2-dianteisoheptadecanoyl-sn-glycerol 3-phosphate (14-methyl-hexadecanoyl, anteiso-C17)  (cytoplasm)
   Genes: AYS75_RS04345 or WP_001279264.1

144. anteisopentadecanoyl-Diacylglycerol kinase, EC 2.7.1.107
   1,2-Dianteisopentadecanoyl-sn-glycerol + ATP → ADP + proton + 1,2-dianteisopentadecanoyl-sn-glycerol 3-phosphate (12-methyl-tetradecanoyl, anteiso-C15)  (cytoplasm)
   Genes: WP_001279264.1 or AYS75_RS04345

145. isoheptadecanoyl-Diacylglycerol kinase, EC 2.7.1.107
   1,2-Diisoheptadecanoyl-sn-glycerol + ATP → ADP + proton + 1,2-diisoheptadecanoyl-sn-glycerol 3-phosphate (15-methyl-hexadecanoyl, iso-C17)  (cytoplasm)
   Genes: AYS75_RS04345 or WP_001279264.1

146. isohexadecanoyl-Diacylglycerol kinase, EC 2.7.1.107
   1,2-Diisohexadecanoyl-sn-glycerol + ATP → ADP + proton + 1,2-diisohexadecanoyl-sn-glycerol 3-phosphate (14-methyl-pentadecanoyl, iso-C16)  (cytoplasm)
   Genes: AYS75_RS04345 or WP_001279264.1

147. isopentadecanoyl-Diacylglycerol kinase, EC 2.7.1.107
   1,2-Diisopentadecanoyl-sn-glycerol + ATP → ADP + proton + 1,2-diisopentadecanoyl-sn-glycerol 3-phosphate (13-methyl-tetradecanoyl, iso-C15)  (cytoplasm)
   Genes: AYS75_RS04345 or WP_001279264.1

148. isotetradecanoyl-Diacylglycerol kinase, EC 2.7.1.107
   1,2-Diisotetradecanoyl-sn-glycerol + ATP → ADP + proton + 1,2-diisotetradecanoyl-sn-glycerol 3-phosphate (12-methyl-tridecanoyl, iso-C14)  (cytoplasm)
   Genes: AYS75_RS04345 or WP_001279264.1

149. CTP:N-methylethanolamine-phosphate cytidylyltransferase
   N-methylethanolaminium phosphate(1-) + CTP + proton ⇌ CDP-N-methylethanolamine + Diphosphate  (cytoplasm)
   Genes: AYS75_RS02650

150. Phosphoethanolamine Cytidyltransferase, EC 2.7.7.14
   CTP + O-phosphonatoethanaminium(1-) + proton → CDP-ethanolamine(1-) + Diphosphate  (cytoplasm)
   Genes: AYS75_RS07075

151. Alkyl Acylglycerol Phosphoethanolamine Transferase
   1-alkyl 2-acylglycerol + CDP-ethanolamine(1-) + proton → 1-alkyl 2-acylglycerol 3-phosphoethanolamine + CMP + Water  (cytoplasm)
   Genes: WP_000967151.1 or AYS75_RS02875